Pathway: Mismatch repair - Ehrlichia ruminantium Welgevonden (South Africa)
KEGG pathway eru03430
Organism: Ehrlichia ruminantium Welgevonden (South Africa) (Prokaryotes > Bacteria > Alphaproteobacteria > Ehrlichia)
Projected from a reference pathway through KEGG orthologs, so not all of it need apply to this organism.
Class: Genetic Information Processing > Replication and repair

Genes:
- mutS (Erum2700): DNA mismatch repair protein MutS [K03555]
- mutL (Erum2130): DNA mismatch repair protein MutL [K03572]
- uvrD (Erum2390): DNA helicase II [K03657; EC 5.6.2.4]
- xseA (Erum0370): exodeoxyribonuclease VII large subunit [K03601; EC 3.1.11.6]
- probable_xseB (Erum7560): putative exodeoxyribonuclease VII small subunit [K03602; EC 3.1.11.6]
- probable_recJ (Erum8550): putative single-stranded-DNA-specific exonuclease RecJ [K07462; EC 3.1.-.-]
- ssb (Erum2830): single-strand DNA binding protein [K03111]
- dnaE (Erum1870): DNA polymerase III, alpha subunit [K02337; EC 2.7.7.7]
- dnaN (Erum7880): DNA polymerase III, beta subunit [K02338; EC 2.7.7.7]
- probable_dnaZ (Erum0040): putative DNA polymerase III, gamma subunit [K02343; EC 2.7.7.7]
- Erum0870: conserved hypothetical protein [K02340; EC 2.7.7.7]
- possible_holB (Erum2940): putative DNA polymerase III, delta prime subunit [K02341; EC 2.7.7.7]
- dnaQ (Erum4990): DNA polymerase III, epsilon subunit [K02342; EC 2.7.7.7]
- ligA (Erum6940): NAD-dependent DNA ligase [K01972; EC 6.5.1.2]
